Pathway: Porphyrin metabolism - Helicobacter pylori F57
KEGG pathway hex00860
Organism: Helicobacter pylori F57 (Prokaryotes > Bacteria > Campylobacterota > Helicobacter)
Projected from a reference pathway through KEGG orthologs, so not all of it need apply to this organism.
Class: Metabolism > Metabolism of cofactors and vitamins

Heme biosynthesis, plants and bacteria, glutamate => heme (module M00121, complete in this genome):
Step 1: L-Glutamate => L-Glutamyl-tRNA(Glu). tRNA(Glu) + L-Glutamate + ATP <=> L-Glutamyl-tRNA(Glu) + Diphosphate + AMP (R05578, EC 6.1.1.17). Catalysed by glutamyl-tRNA synthetase: gltX (HPF57_0505).
Step 2: L-Glutamyl-tRNA(Glu) => (S)-4-Amino-5-oxopentanoate. L-Glutamyl-tRNA(Glu) + NADPH + H+ <=> (S)-4-Amino-5-oxopentanoate + tRNA(Glu) + NADP+ (R04109, EC 1.2.1.70). Catalysed by glutamyl-tRNA reductase: hemA (HPF57_0258).
Step 3: (S)-4-Amino-5-oxopentanoate => 5-Aminolevulinate. 5-Aminolevulinate <=> (S)-4-Amino-5-oxopentanoate (R02272, EC 5.4.3.8). Catalysed by glutamate-1-semialdehyde 2,1-aminomutase: hemL (HPF57_0360).
Step 4: 5-Aminolevulinate => Porphobilinogen. 2 5-Aminolevulinate <=> Porphobilinogen + 2 H2O (R00036, EC 4.2.1.24). Catalysed by porphobilinogen synthase: hemB (HPF57_0182).
Step 5: Porphobilinogen => Hydroxymethylbilane. 4 Porphobilinogen + H2O <=> Hydroxymethylbilane + 4 Ammonia (R00084, EC 2.5.1.61). Catalysed by hydroxymethylbilane synthase: hemC (HPF57_0256).
Step 6: Hydroxymethylbilane => Uroporphyrinogen III. Hydroxymethylbilane <=> Uroporphyrinogen III + H2O (R03165, EC 4.2.1.75). Catalysed by uroporphyrinogen-III synthase: hemD (HPF57_1183).
Step 7: Uroporphyrinogen III => Coproporphyrinogen III. Uroporphyrinogen III <=> Coproporphyrinogen III + 4 CO2 (R03197, EC 4.1.1.37). Catalysed by uroporphyrinogen decarboxylase: hemE (HPF57_0629).
Step 8: Coproporphyrinogen III => Protoporphyrinogen IX. Coproporphyrinogen III + 2 S-Adenosyl-L-methionine <=> Protoporphyrinogen IX + 2 CO2 + 2 L-Methionine + 2 5'-Deoxyadenosine (R06895, EC 1.3.98.3). Catalysed by oxygen-independent coproporphyrinogen III oxidase: hemN_1 (HPF57_0688).
Step 9: Protoporphyrinogen IX => Protoporphyrin. Protoporphyrinogen IX + 3 Acceptor <=> Protoporphyrin + 3 Reduced acceptor (R12605, EC 1.3.99.-). Catalysed by protoporphyrinogen IX oxidase: HPF57_1399.
Step 10: Protoporphyrin => Heme. Protoporphyrin + Fe2+ <=> Heme + 2 H+ (R00310, EC 4.98.1.1). Catalysed by protoporphyrin/coproporphyrin ferrochelatase: hemH (HPF57_1041).

Further reactions:
- Coproporphyrin III => Fe-coproporphyrin III. Fe-coproporphyrin III + 2 H+ <=> Coproporphyrin III + Fe2+ (R11329, EC 4.99.1.9). Catalysed by protoporphyrin/coproporphyrin ferrochelatase: hemH.
- Uroporphyrinogen I => Coproporphyrinogen I. Uroporphyrinogen I <=> Coproporphyrinogen I + 4 CO2 (R04972, EC 4.1.1.37). Catalysed by uroporphyrinogen decarboxylase: hemE.
- Heme => Biliverdin-IX-delta + Fe2+. Heme + 3 Reduced acceptor + 3 Oxygen <=> Biliverdin-IX-delta + CO + Fe2+ + 3 Acceptor + 3 H2O (R11816, EC 1.14.99.58). Catalysed by heme oxygenase (biliverdin-IX-beta and delta-forming): HPF57_0370.
- Heme => Biliverdin-IX-beta + Fe2+. Heme + 3 Reduced acceptor + 3 Oxygen <=> Biliverdin-IX-beta + CO + Fe2+ + 3 Acceptor + 3 H2O (R11817, EC 1.14.99.58). Catalysed by heme oxygenase (biliverdin-IX-beta and delta-forming): HPF57_0370.

Modules complete in this genome:
- Heme biosynthesis, plants and bacteria, glutamate => heme (M00121)
